One subsystem of EMBL GEMs Bifidobacterium animalis subsp lactis DSM 10140, a genome-scale metabolic model of Bifidobacterium animalis subsp lactis DSM 10140: 3 reactions and 3 genes.
The model file names no subsystems; reactions are grouped by the subsystem or pathway that their identifiers have in BiGG, VMH, KEGG or MetaCyc, so a group may be only a fragment of its pathway.

reaction | equation | compartment | EC | gene rule | PMID
Inorganic diphosphatase | H2O + Diphosphate → H+ + 2 Phosphate | cytosol | 3.6.1.1 | WP_004217718.1 or WP_004219140.1 | -
Inorganic triphosphatase | H2O + Inorganic triphosphate → H+ + Phosphate + Diphosphate | cytosol | 3.6.1.25 | WP_004217718.1 | -
Phosphoenolpyruvate carboxylase | CO2 + H2O + Phosphoenolpyruvate → H+ + Oxaloacetate + Phosphate | cytosol | 4.1.1.31 | WP_004219341.1 | -

Genes: WP_004217718.1, WP_004219140.1, WP_004219341.1

Subsystem: Anaplerotic Reactions